# Cardiolipin Biosynthesis CL(i-14:0/i-19:0/i-20:0/i-20:0) (SMP0525977)

Organism: Mus musculus
Category: Metabolite Pathway / Metabolic

## Summary
Cardiolipin (CL) is an important component of the inner mitochondrial membrane where it constitutes about 20% of the total lipid composition. It is essential for the optimal function of numerous enzymes that are involved in mitochondrial energy metabolism (Wikipedia). Cardiolipin biosynthesis occurs mainly in the mitochondria, but there also exists an alternative synthesis route for CDP-diacylglycerol that takes place in the endoplasmic reticulum. This second route may supplement this pathway. All membrane-localized enzymes are coloured dark green in the image. First, dihydroxyacetone phosphate (or glycerone phosphate) from glycolysis is used by the cytosolic enzyme glycerol-3-phosphate dehydrogenase [NAD(+)] to synthesize sn-glycerol 3-phosphate. Second, the mitochondrial outer membrane enzyme glycerol-3-phosphate acyltransferase esterifies an acyl-group to the sn-1 position of sn-glycerol 3-phosphate to form 1-acyl-sn-glycerol 3-phosphate (lysophosphatidic acid or LPA). Third, the enzyme 1-acyl-sn-glycerol-3-phosphate acyltransferase converts LPA into phosphatidic acid (PA or 1,2-diacyl-sn-glycerol 3-phosphate) by esterifying an acyl-group to the sn-2 position of the glycerol backbone. PA is then transferred to the inner mitochondrial membrane to continue cardiolipin synthesis. Fourth, magnesium-dependent phosphatidate cytidylyltransferase catalyzes the conversion of PA into CDP-diacylglycerol. Fifth, CDP-diacylglycerol--glycerol-3-phosphate 3-phosphatidyltransferase synthesizes phosphatidylglycerophosphate (PGP). Sixth, phosphatidylglycerophosphatase and protein-tyrosine phosphatase dephosphorylates PGP to form phosphatidylglycerol (PG). Last, cardiolipin synthase catalyzes the synthesis of cardiolipin by transferring a phosphatidyl group from a second CDP-diacylglycerol to PG. It requires a divalent metal cation cofactor.

## References
PMID 3027100, PMID 3755721, PMID 3015943, PMID 1721057, PMID 16682971, PMID 16141072